Terpenoid backbone biosynthesis in Streptococcus mutans OMZ175
Subsystem of AGORA2 Streptococcus mutans OMZ175, a genome-scale metabolic model of Streptococcus mutans OMZ175, version 2.01. It holds 6 reactions and 3 genes.

1. 4-(cytidine 5-diphospho)-2-C-methyl-D-erythritol kinase (CDPMEK), EC 2.7.1.148
   4-(cytidine 5-diphospho)-2-C-methyl-D-erythritol + ATP → 2-phospho-4-(cytidine 5-diphospho)-2-C-methyl-D-erythritol + ADP + H+  (cytosol)
   Genes: SMU109_RS00185

2. Hexaprenyl-pyrophosphate-synthase (IPFPHS), EC 2.5.1.83
   Farnesyl diphosphate + 3 Isopentenyl diphosphate → all-trans-Hexaprenyl diphosphate + 3 Diphosphate  (cytosol)

3. trans-hexaprenyltranstransferase (HEXTT), EC 2.5.1.30
   all-trans-Hexaprenyl diphosphate + Isopentenyl diphosphate → all-trans-Heptaprenyl diphosphate + Diphosphate  (cytosol)

4. all-trans-Heptaprenyltransferase (HETT), EC 2.5.1.90
   all-trans-Heptaprenyl diphosphate + Isopentenyl diphosphate → all-trans-Octaprenyl diphosphate + Diphosphate  (cytosol)

5. dimethylallyl-diphosphate:leachianone-G 2-dimethylallyltransferase (LCNGDMAT)
   Dimethylallyl diphosphate + Leachianone G ⇌ Diphosphate + Sophoraflavanone G  (cytosol)
   Genes: SMU109_RS04770

6. S-prenyl-L-cysteine:oxygen oxidoreductase (PCYSOR)
   H2O + O2 + Prenyl-L-cysteine → L-cysteine + Hydrogen peroxide + Prenal  (cytosol)
   Genes: msrA [WP_002264952.1]

Genes: SMU109_RS00185, SMU109_RS04770, msrA